One subsystem of 1496.3071.PATRIC.KEGGprot.bhi (csbl/cdifficile_diet_interactions), a genome-scale metabolic model of an organism or community that the file does not name: 4 reactions and 9 genes.
The model file names no subsystems; reactions are grouped by the subsystem or pathway that their identifiers have in BiGG, VMH, KEGG or MetaCyc, so a group may be only a fragment of its pathway.
Identifiers like mhu:Mhun_2735 are KEGG genes, often of other species, which seem to stand in for this genome's matching genes.

1. 4-Carboxymuconolactone carboxy-lyase, EC 4.1.1.44
   4-Carboxymuconolactone + H+ -> CO2 + 3-oxoadipate-enol-lactone  (cytosol)
   Genes: mhu:Mhun_2735 or rsc:RCFBP_11121

2. 4-Carboxymethylbut-3-en-4-olide enol-lactonohydrolase, EC 3.1.1.24
   3-oxoadipate-enol-lactone + H2O <-> 3-Oxoadipate + H+  (cytosol)
   Genes: prt:AUC31_05655 or bcl:ABC1120 or play:DNR44_016215 or hru:Halru_2066 or fsu:Fisuc_1824

3. 2,5-Dihydro-5-oxofuran-2-acetate lyase (decyclizing), EC 5.5.1.1
   cis,cis-Muconate + H+ <-> (+)-Muconolactone  (cytosol)
   Genes: bkw:BkAM31D_16425

4. 2-Hydroxymuconate-Semialdehyde Formylhydrolase, EC 3.7.1.9
   2-Hydroxymuconic semialdehyde + H2O -> Formate + H+ + Oxopent-4-enoate  (cytosol)
   Genes: pnp:IJ22_48610

Subsystem: Benzoate degradation